AGORA2 Escherichia coli KTE93: Fatty acid oxidation
Organism: Escherichia coli KTE93
22 reactions and 24 genes.

reaction | equation | compartment | EC | gene rule | PMID
acetyl-CoA C-acyltransferase (butanoyl-CoA) (r) | Acetyl-CoA + Butanoyl-CoA <-> 3-Oxohexanoyl-CoA + CoA | cytosol | 2.3.1.16 | (A1WE_RS11020 or WP_000438714.1 or A1WE_RS10455 or WP_000531977.1 or A1WE_RS02460) or (A1WE_RS02460 or WP_000786533.1 or WP_000656011.1 or A1WE_RS11020 or A1WE_RS07975 or A1WE_RS10455) | -
acetyl-CoA C-acyltransferase (hexanoyl-CoA) (r) | Acetyl-CoA + Hexanoyl-CoA (n-C6:0CoA) <-> 3-Oxooctanoyl-CoA + CoA | cytosol | 2.3.1.16 | A1WE_RS02460 or WP_000531977.1 or A1WE_RS10455 or WP_000438714.1 or A1WE_RS11020 | -
acetyl-CoA C-acyltransferase (octanoyl-CoA) (r) | Acetyl-CoA + Octanoyl-CoA (n-C8:0CoA) <-> 3-Oxodecanoyl-CoA + CoA | cytosol | 2.3.1.16 | A1WE_RS11020 or A1WE_RS10455 or WP_000438714.1 or WP_000531977.1 or A1WE_RS02460 | -
acetyl-CoA C-acyltransferase (decanoyl-CoA) (r) | Acetyl-CoA + Decanoyl-CoA (n-C10:0CoA) <-> 3-Oxododecanoyl-CoA + CoA | cytosol | 2.3.1.16 | WP_000531977.1 or A1WE_RS02460 or A1WE_RS11020 or A1WE_RS10455 or WP_000438714.1 | -
acetyl-CoA C-acyltransferase (dodecanoyl-CoA) (r) | Acetyl-CoA + Dodecanoyl-CoA (n-C12:0CoA) <-> 3-Oxotetradecanoyl-CoA + CoA | cytosol | 2.3.1.16 | A1WE_RS02460 or WP_000531977.1 or WP_000438714.1 or A1WE_RS10455 or A1WE_RS11020 | -
acetyl-CoA C-acyltransferase (tetradecanoyl-CoA) (r) | Acetyl-CoA + Tetradecanoyl-CoA (n-C14:0CoA) <-> 3-oxopalmitoyl-CoA(4-) + CoA | cytosol | 2.3.1.16 | A1WE_RS02460 or WP_000531977.1 or WP_000438714.1 or A1WE_RS10455 or A1WE_RS11020 | -
O-Acylcarnitine acylhydrolase | H2O + O-Acylcarnitine <-> R total + L-Carnitine + H+ | cytosol | - | A1WE_RS17810 or WP_000815435.1 | -
crotonobetainyl-CoA: carnitine CoA transferase | L-Carnitine + crotonobetainyl-CoA <-> L-Carnitinyl-CoA + crotonobetaine | cytosol | 2.8.3.21 | A1WE_RS22290 | -
Butyrobetainyl-CoA conversion to crotonobetainyl-CoA | gamma-butyrobetainyl-CoA + NAD+ <-> crotonobetainyl-CoA + H+ + NADH | cytosol | - | - | -
Acylcoa Hydrolase, Cis, Cis-11, 14-Eicosadienoyl Coenzyme A | cis,cis-11,14-eicosadienoyl-CoA + H2O -> CoA + Cis,Cis-11,14-Eicosadienoic Acid + H+ | cytosol | - | A1WE_RS20835 or A1WE_RS11375 | -
(13Z,16Z)-Docosadi-13,16-enoyl-CoA hydrolase | (13Z,16Z)-Docosadi-13,16-enoyl-CoA + H2O <-> CoA + 13,16-Docosadienoic acid + 2 H+ | cytosol | - | A1WE_RS20835 or A1WE_RS11375 | -
fatty-acyl-ACP hydrolase | H2O + Octanoyl-ACP (n-C8:0ACP) -> acyl carrier protein + H+ + octanoate (n-C8:0) | cytosol | 3.1.2.21 | A1WE_RS20835 or A1WE_RS11375 | -
Acetyl Coenzyme A Acp Transacylase | acyl carrier protein + Acetyl-CoA <-> Acetyl-ACP + CoA | cytosol | 2.3.1.38 | A1WE_RS19170 and A1WE_RS19190 | -
fatty-acyl-ACP hydrolase | Decanoyl-ACP (n-C10:0ACP) + H2O <-> acyl carrier protein + caprate + H+ | cytosol | - | A1WE_RS11375 or A1WE_RS20835 | -
Malonyl Coenzyme A-Acp Transacylase | acyl carrier protein + Malonyl-CoA <-> CoA + Malonyl-[acyl-carrier protein] | cytosol | 2.3.1.85 | A1WE_RS19185 or A1WE_RS12365 or WP_000191380.1 | -
(3S)-3-Hydroxyacyl-CoA:NAD+ oxidoreductase | (S)-3-Hydroxyacyl-CoA + NAD+ <-> 3-Oxoacyl-CoA + H+ + NADH | cytosol | - | A1WE_RS02455 or A1WE_RS10460 | -
(S)-3-Hydroxybutanoyl-CoA:NADP+ oxidoreductase | 3-Hydroxybutanoyl-CoA + NADP+ <-> Acetoacetyl-CoA + 2 H+ + NADPH | cytosol | - | WP_000982270.1 | -
Palmitoyl Coenzyme A Hydrolase | clupanodonyl CoA + H2O -> clupanodonic acid + CoA + H+ | cytosol | 3.1.2.2 | A1WE_RS11375 or A1WE_RS20835 | -
Palmitoyl Coenzyme A Hydrolase | 11Z,14Z,17Z-Eicosatrienoyl Coenzyme A + H2O -> 11,14,17-Eicosatrienoic acid + CoA + H+ | cytosol | 3.1.2.2 | A1WE_RS20835 or A1WE_RS11375 | -
Palmitoyl Coenzyme A Hydrolase | adrenyl coenzyme A + H2O -> adrenic acid + CoA + H+ | cytosol | 3.1.2.2 | A1WE_RS11375 or A1WE_RS20835 | -
Palmitoyl-CoA:retinol O-acyltransferase | O2 + Palmitoyl-CoA (n-C16:0CoA) + All-trans-Retinol -> Retinyl Palmitate + CoA + H2O | cytosol | - | A1WE_RS10675 or WP_000086709.1 | -
(5-Glutamyl)-Peptide:Amino-Acid 5-Glutamyltransferase Arachidonic Acid Metabolism | H2O + leukotriene C4(2-) <-> L-glutamate + Leukotriene D4 | cytosol | 3.4.19.14 | WP_000513804.1 | -